One subsystem of FNEF8-bin_29_2 (celawson87/reverseEcology), a genome-scale metabolic model of an organism or community that the file does not name: 13 reactions and 13 genes.
The model file names no subsystems; reactions are grouped by the subsystem or pathway that their identifiers have in BiGG, VMH, KEGG or MetaCyc, so a group may be only a fragment of its pathway.

- Phosphate + N-Ribosylnicotinamide ⇌ H+ + Nicotinamide + Ribose 1-phosphate in the cytosol. N-Ribosylnicotinamide:orthophosphate ribosyltransferase (EC 2.4.2.1), encoded by FNEF8-bin_29_2_CDS_3829.
- H2O + Nicotinamide → NH3 + Niacin in the cytosol. Nicotinamide amidohydrolase (EC 3.5.1.19, 3.5.1.4), encoded by FNEF8-bin_29_2_CDS_3867.
- Phosphate + Nicotinate D-ribonucleoside ⇌ H+ + Niacin + Ribose 1-phosphate in the cytosol. Nicotinate D-ribonucleoside:orthophosphate ribosyltransferase (EC 2.4.2.1), encoded by FNEF8-bin_29_2_CDS_3829.
- PPi + Nicotinate ribonucleotide ⇌ PRPP + Niacin in the cytosol. Nicotinate D ribonucleotide diphosphate phosphoribosyltransferase (EC 2.4.2.11), encoded by FNEF8-bin_29_2_CDS_4660.
- H+ + PRPP + Quinolinate → CO2 + PPi + Nicotinate ribonucleotide in the cytosol. Nicotinate nucleotide pyrophosphate phosphoribosyltransferase carboxylating (EC 2.4.2.19), encoded by FNEF8-bin_29_2_CDS_4808.
- ATP + Nicotinate ribonucleotide ⇌ PPi + Deamido-NAD in the cytosol. ATP:nicotinamide-nucleotide adenylyltransferase (EC 2.7.7.1, 2.7.7.18), encoded by FNEF8-bin_29_2_CDS_4643 or FNEF8-bin_29_2_CDS_4643.
- ATP + NH3 + Deamido-NAD → NAD + PPi + AMP + 2 H+ in the cytosol. deamido NAD ammonia ligase AMP forming (EC 6.3.1.5, 6.3.5.1), encoded by FNEF8-bin_29_2_CDS_3482.
- NAD + NADPH ⇌ NADH + NADP in the cytosol. NADPH:NAD+ oxidoreductase (B-specific) (EC 1.6.1.1, 1.6.1.2, 1.6.1.3), encoded by (FNEF8-bin_29_2_CDS_2687 or FNEF8-bin_29_2_CDS_2686) or FNEF8-bin_29_2_CDS_2685.
- ATP + N-Ribosylnicotinamide ⇌ ADP + H+ + Nicotinamide ribonucleotide in the cytosol. ATP:N-ribosylnicotinamide 5'-phosphotransferase (EC 2.7.1.22), encoded by FNEF8-bin_29_2_CDS_4429.
- ATP + Nicotinamide ribonucleotide ⇌ NAD + PPi in the cytosol. ATP:nicotinamide-nucleotide adenylyltransferase (EC 2.7.7.1, 2.7.7.18), encoded by FNEF8-bin_29_2_CDS_4643.
- ATP + NAD ⇌ NADP + ADP + H+ in the cytosol. ATP:NAD+ 2'-phosphotransferase (EC 2.7.1.23), encoded by FNEF8-bin_29_2_CDS_3954.
- O2 + L-Aspartate → H2O2 + H+ + Iminoaspartate in the cytosol. L aspartate oxygen oxidoreductase (EC 1.4.3.16), encoded by FNEF8-bin_29_2_CDS_4807.
- Glycerone-phosphate + Iminoaspartate → 2 H2O + Phosphate + Quinolinate in the cytosol. glycerone phosphate iminosuccinate alkyltransferase cyclizing (EC 2.5.1.72), encoded by FNEF8-bin_29_2_CDS_4806.

Subsystem: Nicotinate and nicotinamide metabolism